One subsystem of Lactobacillus johnsonii strain W1 (Tjmoutinho/Lactobacillus), a genome-scale metabolic model of Lactobacillus johnsonii: 14 reactions and 11 genes.
The model file names no subsystems; reactions are grouped by the subsystem or pathway that their identifiers have in BiGG, VMH, KEGG or MetaCyc, so a group may be only a fragment of its pathway.

1. CDP-3,6-dideoxy-D-glucose 2-epimerase, EC 5.1.3.10
   CDPparatose ⇌ CDPtyvelose  (cytosol)
   Genes: 33959_._153_._peg_._1081

2. N-Acetyl-D-glucosamine-6-phosphate amidohydrolase, EC 3.5.1.25
   H2O + N-Acetyl-D-glucosamine 6-phosphate ⇌ Acetate + D-Glucosamine phosphate  (cytosol)
   Genes: 33959_._153_._peg_._1778

3. D-glucosamine-6-phosphate aminohydrolase (ketol isomerizing), EC 3.5.99.6
   H2O + D-Glucosamine phosphate → NH3 + D-fructose-6-phosphate  (cytosol)
   Genes: 33959_._153_._peg_._857

4. D-Glucosamine 1-phosphate 1,6-phosphomutase, EC 5.4.2.10
   D-Glucosamine1-phosphate ⇌ D-Glucosamine phosphate  (cytosol)
   Genes: 33959_._153_._peg_._1581

5. N-Acetyl-D-glucosamine 6-phosphate 2-epimerase, EC 5.1.3.9
   N-Acetyl-D-glucosamine 6-phosphate ⇌ N-Acetylmannosamine 6-phosphate  (cytosol)
   Genes: 33959_._153_._peg_._283

6. ATP:N-acyl-D-mannosamine 6-phosphotransferase, EC 2.7.1.60
   ATP + N-Acetyl-D-mannosamine ⇌ ADP + H+ + N-Acetylmannosamine 6-phosphate  (cytosol)
   Genes: 33959_._153_._peg_._410

7. UDP-N-acetylmuramate:NADP+ oxidoreductase, EC 1.1.1.158, 1.3.1.98
   NADP + UDP-MurNAc ⇌ NADPH + H+ + UDP-N-acetylglucosamine enolpyruvate  (cytosol)
   Genes: 33959_._153_._peg_._1574

8. Phosphoenolpyruvate:UDP-N-acetyl-D-glucosamine 1-carboxyvinyl-transferase, EC 2.5.1.7
   UDP-N-acetylglucosamine + Phosphoenolpyruvate ⇌ Phosphate + UDP-N-acetylglucosamine enolpyruvate  (cytosol)
   Genes: 33959_._153_._peg_._381

9. Acetyl-CoA:D-glucosamine-1-phosphate N-acetyltransferase, EC 2.3.1.157
   Acetyl-CoA + D-Glucosamine1-phosphate → CoA + H+ + N-Acetyl-D-glucosamine1-phosphate  (cytosol)
   Genes: 33959_._153_._peg_._397 and 33959_._153_._peg_._397

10. UTP:N-acetyl-alpha-D-glucosamine-1-phosphate uridylyltransferase, EC 2.7.7.23
   UTP + N-Acetyl-D-glucosamine1-phosphate ⇌ PPi + UDP-N-acetylglucosamine  (cytosol)
   Genes: 33959_._153_._peg_._397 and 33959_._153_._peg_._397

11. UDP-N-acetyl-D-glucosamine 2-epimerase, EC 3.2.1.183, 5.1.3.14
   H2O + UDP-N-acetylglucosamine → UDP + N-Acetyl-D-mannosamine  (cytosol)
   Genes: 33959_._153_._peg_._1081

12. UDP-N-acetyl-D-glucosamine 4-epimerase, EC 5.1.3.2, 5.1.3.7
   UDP-N-acetylglucosamine ⇌ UDP-N-acetyl-D-galactosamine  (cytosol)
   Genes: 33959_._153_._peg_._1343

13. UDP-N-acetyl-D-glucosamine 2-epimerase, EC 5.1.3.14
   UDP-N-acetylglucosamine ⇌ UDP-N-acetyl-D-mannosamine  (cytosol)
   Genes: 33959_._153_._peg_._1081

14. ATP:D-galacturonate 1-phosphotransferase, EC 2.7.1.44
   ATP + D-Galacturonate ⇌ ADP + H+ + D-Galacturonate 1-phosphate  (cytosol)
   Genes: 33959_._153_._peg_._1125

Genes: 33959_._153_._peg_._1081, 33959_._153_._peg_._1343, 33959_._153_._peg_._1778, 33959_._153_._peg_._410, 33959_._153_._peg_._857, 33959_._153_._peg_._283, 33959_._153_._peg_._1574, 33959_._153_._peg_._381, 33959_._153_._peg_._397, 33959_._153_._peg_._1125, 33959_._153_._peg_._1581

Subsystem: Amino sugar and nucleotide sugar metabolism